# Phosphatidylserine synthase 1 (gene PTDSS1, UniProt P48651, HMDBP02190, locus 8q22); also called PSS-1, PtdSer synthase 1, Serine-exchange enzyme I (part 6 of 14)

Organism: Homo sapiens

## Associated metabolites
PC(P-18:1(9Z)/18:3(9Z,12Z,15Z)); PC(P-18:1(9Z)/18:4(6Z,9Z,12Z,15Z)); PC(P-18:1(9Z)/20:0); PC(P-18:1(9Z)/20:1(11Z)); PC(P-18:1(9Z)/20:2(11Z,14Z)); PC(P-18:1(9Z)/20:3(5Z,8Z,11Z)); PC(P-18:1(9Z)/20:3(8Z,11Z,14Z)); PC(P-18:1(9Z)/20:4(5Z,8Z,11Z,14Z)); PC(P-18:1(9Z)/20:4(8Z,11Z,14Z,17Z)); PC(P-18:1(9Z)/20:5(5Z,8Z,11Z,14Z,17Z)); PC(P-18:1(9Z)/22:0); PC(P-18:1(9Z)/22:1(13Z)); PC(P-18:1(9Z)/22:2(13Z,16Z)); PC(P-18:1(9Z)/22:4(7Z,10Z,13Z,16Z)); PC(P-18:1(9Z)/22:5(4Z,7Z,10Z,13Z,16Z)); PC(P-18:1(9Z)/22:5(7Z,10Z,13Z,16Z,19Z)); PC(P-18:1(9Z)/22:6(4Z,7Z,10Z,13Z,16Z,19Z)); PC(P-18:1(9Z)/24:0); PC(P-18:1(9Z)/24:1(15Z)); PS(14:0/14:0); PS(14:0/14:1(9Z)); PS(14:0/16:0); PS(14:0/16:1(9Z)); PS(14:0/18:0); PS(14:0/18:1(9Z)); PS(14:0/18:2(9Z,12Z)); PS(14:0/18:3(9Z,12Z,15Z)); PS(14:0/20:3(8Z,11Z,14Z)); PS(14:0/20:4(5Z,8Z,11Z,14Z)); PS(14:0/22:6(4Z,7Z,10Z,13Z,16Z,19Z)); PS(14:1(9Z)/14:0); PS(14:1(9Z)/14:1(9Z)); PS(14:1(9Z)/16:0); PS(14:1(9Z)/16:1(9Z)); PS(14:1(9Z)/18:0); PS(14:1(9Z)/18:1(9Z)); PS(14:1(9Z)/18:2(9Z,12Z)); PS(14:1(9Z)/18:3(9Z,12Z,15Z)); PS(14:1(9Z)/20:3(8Z,11Z,14Z)); PS(14:1(9Z)/20:4(5Z,8Z,11Z,14Z)); PS(14:1(9Z)/22:6(4Z,7Z,10Z,13Z,16Z,19Z)); PS(16:0/14:0); PS(16:0/14:1(9Z)); PS(16:0/16:1(9Z)); PS(16:0/18:0); PS(16:0/18:1(9Z)); PS(16:0/18:2(9Z,12Z)); PS(16:0/18:3(9Z,12Z,15Z)); PS(16:0/20:3(8Z,11Z,14Z)); PS(16:0/20:4(5Z,8Z,11Z,14Z)); PS(16:0/22:6(4Z,7Z,10Z,13Z,16Z,19Z)); PS(16:1(9Z)/14:0); PS(16:1(9Z)/14:1(9Z)); PS(16:1(9Z)/16:0); PS(16:1(9Z)/16:1(9Z)); PS(16:1(9Z)/18:0); PS(16:1(9Z)/18:1(9Z)); PS(16:1(9Z)/18:2(9Z,12Z)); PS(16:1(9Z)/18:3(9Z,12Z,15Z)); PS(16:1(9Z)/20:3(8Z,11Z,14Z)); PS(16:1(9Z)/20:4(5Z,8Z,11Z,14Z)); PS(16:1(9Z)/22:6(4Z,7Z,10Z,13Z,16Z,19Z)); PS(18:0/14:0); PS(18:0/14:1(9Z)); PS(18:0/16:0); PS(18:0/16:1(9Z)); PS(18:0/18:0); PS(18:0/18:2(9Z,12Z)); PS(18:0/18:3(9Z,12Z,15Z)); PS(18:0/20:3(8Z,11Z,14Z)); PS(18:0/20:4(5Z,8Z,11Z,14Z)); PS(18:1(9Z)/14:0); PS(18:1(9Z)/14:1(9Z)); PS(18:1(9Z)/16:0); PS(18:1(9Z)/16:1(9Z)); PS(18:1(9Z)/18:0); PS(18:1(9Z)/18:1(9Z)); PS(18:1(9Z)/18:2(9Z,12Z)); PS(18:1(9Z)/18:3(9Z,12Z,15Z)); PS(18:1(9Z)/20:3(8Z,11Z,14Z)); PS(18:1(9Z)/20:4(5Z,8Z,11Z,14Z)); PS(18:1(9Z)/22:6(4Z,7Z,10Z,13Z,16Z,19Z)); PS(18:2(9Z,12Z)/14:0); PS(18:2(9Z,12Z)/14:1(9Z)); PS(18:2(9Z,12Z)/16:0); PS(18:2(9Z,12Z)/16:1(9Z)); PS(18:2(9Z,12Z)/18:0); PS(18:2(9Z,12Z)/18:1(9Z)); PS(18:2(9Z,12Z)/18:2(9Z,12Z)); PS(18:2(9Z,12Z)/18:3(9Z,12Z,15Z)); PS(18:2(9Z,12Z)/20:3(8Z,11Z,14Z)); PS(18:2(9Z,12Z)/20:4(5Z,8Z,11Z,14Z)); PS(18:2(9Z,12Z)/22:6(4Z,7Z,10Z,13Z,16Z,19Z)); PS(18:3(9Z,12Z,15Z)/14:0); PS(18:3(9Z,12Z,15Z)/14:1(9Z)); PS(18:3(9Z,12Z,15Z)/16:0); PS(18:3(9Z,12Z,15Z)/16:1(9Z)); PS(18:3(9Z,12Z,15Z)/18:0); PS(18:3(9Z,12Z,15Z)/18:1(9Z)); PS(18:3(9Z,12Z,15Z)/18:2(9Z,12Z)); PS(18:3(9Z,12Z,15Z)/18:3(9Z,12Z,15Z)); PS(18:3(9Z,12Z,15Z)/20:3(8Z,11Z,14Z)); PS(18:3(9Z,12Z,15Z)/20:4(5Z,8Z,11Z,14Z)); PS(18:3(9Z,12Z,15Z)/22:6(4Z,7Z,10Z,13Z,16Z,19Z)); PS(20:3(8Z,11Z,14Z)/14:0); PS(20:3(8Z,11Z,14Z)/14:1(9Z)); PS(20:3(8Z,11Z,14Z)/16:0); PS(20:3(8Z,11Z,14Z)/16:1(9Z)); PS(20:3(8Z,11Z,14Z)/18:0); PS(20:3(8Z,11Z,14Z)/18:1(9Z)); PS(20:3(8Z,11Z,14Z)/18:2(9Z,12Z)); PS(20:3(8Z,11Z,14Z)/18:3(9Z,12Z,15Z)); PS(20:3(8Z,11Z,14Z)/20:3(8Z,11Z,14Z)); PS(20:3(8Z,11Z,14Z)/20:4(5Z,8Z,11Z,14Z)); PS(20:3(8Z,11Z,14Z)/22:6(4Z,7Z,10Z,13Z,16Z,19Z)); PS(20:4(5Z,8Z,11Z,14Z)/14:0); PS(20:4(5Z,8Z,11Z,14Z)/14:1(9Z)); PS(20:4(5Z,8Z,11Z,14Z)/16:0); PS(20:4(5Z,8Z,11Z,14Z)/16:1(9Z)); PS(20:4(5Z,8Z,11Z,14Z)/18:0); PS(20:4(5Z,8Z,11Z,14Z)/18:1(9Z)); PS(20:4(5Z,8Z,11Z,14Z)/18:2(9Z,12Z)); PS(20:4(5Z,8Z,11Z,14Z)/18:3(9Z,12Z,15Z)); PS(20:4(5Z,8Z,11Z,14Z)/20:3(8Z,11Z,14Z)); PS(20:4(5Z,8Z,11Z,14Z)/20:4(5Z,8Z,11Z,14Z)); PS(20:4(5Z,8Z,11Z,14Z)/22:6(4Z,7Z,10Z,13Z,16Z,19Z)); PS(22:6(4Z,7Z,10Z,13Z,16Z,19Z)/14:0); PS(22:6(4Z,7Z,10Z,13Z,16Z,19Z)/14:1(9Z)); PS(22:6(4Z,7Z,10Z,13Z,16Z,19Z)/16:0); PS(22:6(4Z,7Z,10Z,13Z,16Z,19Z)/16:1(9Z)); PS(22:6(4Z,7Z,10Z,13Z,16Z,19Z)/18:0); PS(22:6(4Z,7Z,10Z,13Z,16Z,19Z)/18:1(9Z)); PS(22:6(4Z,7Z,10Z,13Z,16Z,19Z)/18:2(9Z,12Z)); PS(22:6(4Z,7Z,10Z,13Z,16Z,19Z)/18:3(9Z,12Z,15Z)); PS(22:6(4Z,7Z,10Z,13Z,16Z,19Z)/20:3(8Z,11Z,14Z)); PS(22:6(4Z,7Z,10Z,13Z,16Z,19Z)/20:4(5Z,8Z,11Z,14Z)); PS(22:6(4Z,7Z,10Z,13Z,16Z,19Z)/22:6(4Z,7Z,10Z,13Z,16Z,19Z)); PC(18:1(9Z)e/2:0); Phosphatidylserine (PMID 12761285, 12912985, 15130088, 16627002); L-Serine; Ethanolamine; PC(14:0/18:1(12Z)-2OH(9,10)); PC(14:0/18:1(12Z)-O(9S,10R)); PC(14:0/18:1(9Z)-O(12,13)); PC(14:0/18:2(10E,12Z)+=O(9)); PC(14:0/18:2(9Z,11E)+=O(13)); PC(14:0/18:3(10,12,15)-OH(9)); PC(14:0/18:3(9,11,15)-OH(13)); PC(14:0/20:3(5Z,11Z,14Z)-O(8,9)); PC(14:0/20:3(5Z,8Z,11Z)-O(14R,15S)); PC(14:0/20:3(5Z,8Z,14Z)-O(11S,12R)); PC(14:0/20:3(6,8,11)-OH(5)); PC(14:0/20:3(8Z,11Z,14Z)-2OH(5,6)); PC(14:0/20:3(8Z,11Z,14Z)-O(5,6)); PC(14:0/20:4(5E,8Z,12Z,14Z)-OH(11R)); PC(14:0/20:4(5Z,7E,11Z,14Z)-OH(9)); PC(14:0/20:4(5Z,8Z,10E,14Z)-OH(12S)); PC(14:0/20:4(5Z,8Z,11Z,13E)+=O(15)); PC(14:0/20:4(5Z,8Z,11Z,13E)-OH(15S)); PC(14:0/20:4(5Z,8Z,11Z,14Z)-OH(16R)); PC(14:0/20:4(5Z,8Z,11Z,14Z)-OH(17)); PC(14:0/20:4(5Z,8Z,11Z,14Z)-OH(18R)); PC(14:0/20:4(5Z,8Z,11Z,14Z)-OH(19S)); PC(14:0/20:4(5Z,8Z,11Z,14Z)-OH(20)); PC(14:0/20:4(6E,8Z,11Z,13E)-2OH(5S,15S)); PC(14:0/20:4(6E,8Z,11Z,14Z)+=O(5)); PC(14:0/20:4(6E,8Z,11Z,14Z)-OH(5S)); PC(14:0/20:4(6Z,8E,10E,14Z)-2OH(5S,12R)); PC(14:0/20:4(7E,9E,11Z,13E)-3OH(5S,6R,15S)); PC(14:0/20:4(8Z,11Z,14Z,17Z)-2OH(5S,6R)); PC(14:0/20:5(5Z,8Z,10E,14Z,17Z)-OH(12)); PC(14:0/20:5(5Z,8Z,11Z,14Z,16E)-OH(18)); PC(14:0/20:5(5Z,8Z,11Z,14Z,16E)-OH(18R)); PC(14:0/20:5(6E,8Z,11Z,14Z,17Z)-OH(5)); PC(14:0/20:5(7Z,9Z,11E,13E,17Z)-3OH(5,6,15)); PC(14:0/22:5(4Z,7Z,10Z,13Z,19Z)-O(16,17)); PC(14:0/22:6(4Z,7Z,10Z,12E,16Z,19Z)-OH(14)); PC(14:0/22:6(4Z,7Z,10Z,13E,15E,19Z)-OH(17)); PC(14:0/22:6(4Z,7Z,11E,13Z,15E,19Z)-2OH(10S,17)); PC(14:0/22:6(4Z,8Z,10Z,13Z,16Z,19Z)-OH(7)); PC(14:0/22:6(5Z,7Z,10Z,13Z,16Z,19Z)-OH(4)); PC(14:0/22:6(5Z,8E,10Z,13Z,15E,19Z)-2OH(7S, 17S)); PC(14:0/5-iso PGF2VI); PC(14:0/6 keto-PGF1alpha); PC(14:0/LTE4); PC(14:0/PGD1); PC(14:0/PGD2); PC(14:0/PGE1); PC(14:0/PGE2); PC(14:0/PGF1alpha); PC(14:0/PGF2alpha); PC(14:0/PGJ2); PC(14:0/TXB2); PC(14:1(9Z)/18:1(12Z)-2OH(9,10)); PC(14:1(9Z)/18:1(12Z)-O(9S,10R)); PC(14:1(9Z)/18:1(9Z)-O(12,13)); PC(14:1(9Z)/18:2(10E,12Z)+=O(9)); PC(14:1(9Z)/18:2(9Z,11E)+=O(13)); PC(14:1(9Z)/18:3(10,12,15)-OH(9)); PC(14:1(9Z)/18:3(9,11,15)-OH(13)); PC(14:1(9Z)/20:3(5Z,11Z,14Z)-O(8,9)); PC(14:1(9Z)/20:3(5Z,8Z,11Z)-O(14R,15S)); PC(14:1(9Z)/20:3(5Z,8Z,14Z)-O(11S,12R)); PC(14:1(9Z)/20:3(6,8,11)-OH(5)); PC(14:1(9Z)/20:3(8Z,11Z,14Z)-2OH(5,6)); PC(14:1(9Z)/20:3(8Z,11Z,14Z)-O(5,6)); PC(14:1(9Z)/20:4(5E,8Z,12Z,14Z)-OH(11R)); PC(14:1(9Z)/20:4(5Z,7E,11Z,14Z)-OH(9)); PC(14:1(9Z)/20:4(5Z,8Z,10E,14Z)-OH(12S)); PC(14:1(9Z)/20:4(5Z,8Z,11Z,13E)+=O(15)); PC(14:1(9Z)/20:4(5Z,8Z,11Z,13E)-OH(15S)); PC(14:1(9Z)/20:4(5Z,8Z,11Z,14Z)-OH(16R)); PC(14:1(9Z)/20:4(5Z,8Z,11Z,14Z)-OH(17)); PC(14:1(9Z)/20:4(5Z,8Z,11Z,14Z)-OH(18R)); PC(14:1(9Z)/20:4(5Z,8Z,11Z,14Z)-OH(19S)); PC(14:1(9Z)/20:4(5Z,8Z,11Z,14Z)-OH(20)); PC(14:1(9Z)/20:4(6E,8Z,11Z,13E)-2OH(5S,15S)); PC(14:1(9Z)/20:4(6E,8Z,11Z,14Z)+=O(5)); PC(14:1(9Z)/20:4(6E,8Z,11Z,14Z)-OH(5S)); PC(14:1(9Z)/20:4(6Z,8E,10E,14Z)-2OH(5S,12R)); PC(14:1(9Z)/20:4(7E,9E,11Z,13E)-3OH(5S,6R,15S)); PC(14:1(9Z)/20:4(8Z,11Z,14Z,17Z)-2OH(5S,6R)); PC(14:1(9Z)/20:5(5Z,8Z,10E,14Z,17Z)-OH(12)); PC(14:1(9Z)/20:5(5Z,8Z,11Z,14Z,16E)-OH(18)); PC(14:1(9Z)/20:5(5Z,8Z,11Z,14Z,16E)-OH(18R)); PC(14:1(9Z)/20:5(6E,8Z,11Z,14Z,17Z)-OH(5)); PC(14:1(9Z)/20:5(7Z,9Z,11E,13E,17Z)-3OH(5,6,15)); PC(14:1(9Z)/22:5(4Z,7Z,10Z,13Z,19Z)-O(16,17)); PC(14:1(9Z)/22:6(4Z,7Z,10Z,12E,16Z,19Z)-OH(14)); PC(14:1(9Z)/22:6(4Z,7Z,10Z,13E,15E,19Z)-OH(17)); PC(14:1(9Z)/22:6(4Z,7Z,11E,13Z,15E,19Z)-2OH(10S,17)); PC(14:1(9Z)/22:6(4Z,8Z,10Z,13Z,16Z,19Z)-OH(7)); PC(14:1(9Z)/22:6(5Z,7Z,10Z,13Z,16Z,19Z)-OH(4)); PC(14:1(9Z)/22:6(5Z,8E,10Z,13Z,15E,19Z)-2OH(7S, 17S)); PC(14:1(9Z)/5-iso PGF2VI); PC(14:1(9Z)/6 keto-PGF1alpha); PC(14:1(9Z)/LTE4); PC(14:1(9Z)/PGD1); PC(14:1(9Z)/PGD2); PC(14:1(9Z)/PGE1); PC(14:1(9Z)/PGE2); PC(14:1(9Z)/PGF1alpha); PC(14:1(9Z)/PGF2alpha); PC(14:1(9Z)/PGJ2); PC(14:1(9Z)/TXB2); PC(15:0/18:1(12Z)-2OH(9,10)); PC(15:0/18:1(12Z)-O(9S,10R)); PC(15:0/18:1(9Z)-O(12,13)); PC(15:0/18:2(10E,12Z)+=O(9)); PC(15:0/18:2(9Z,11E)+=O(13)); PC(15:0/18:3(10,12,15)-OH(9)); PC(15:0/18:3(9,11,15)-OH(13)); PC(15:0/20:3(5Z,11Z,14Z)-O(8,9)); PC(15:0/20:3(5Z,8Z,11Z)-O(14R,15S)); PC(15:0/20:3(5Z,8Z,14Z)-O(11S,12R)); PC(15:0/20:3(6,8,11)-OH(5)); PC(15:0/20:3(8Z,11Z,14Z)-2OH(5,6)); PC(15:0/20:3(8Z,11Z,14Z)-O(5,6)); PC(15:0/20:4(5E,8Z,12Z,14Z)-OH(11R)); PC(15:0/20:4(5Z,7E,11Z,14Z)-OH(9)); PC(15:0/20:4(5Z,8Z,10E,14Z)-OH(12S)); PC(15:0/20:4(5Z,8Z,11Z,13E)+=O(15)); PC(15:0/20:4(5Z,8Z,11Z,13E)-OH(15S)); PC(15:0/20:4(5Z,8Z,11Z,14Z)-OH(16R)); PC(15:0/20:4(5Z,8Z,11Z,14Z)-OH(17)); PC(15:0/20:4(5Z,8Z,11Z,14Z)-OH(18R)); PC(15:0/20:4(5Z,8Z,11Z,14Z)-OH(19S)); PC(15:0/20:4(5Z,8Z,11Z,14Z)-OH(20)); PC(15:0/20:4(6E,8Z,11Z,13E)-2OH(5S,15S)); PC(15:0/20:4(6E,8Z,11Z,14Z)+=O(5)); PC(15:0/20:4(6E,8Z,11Z,14Z)-OH(5S)); PC(15:0/20:4(6Z,8E,10E,14Z)-2OH(5S,12R)); PC(15:0/20:4(7E,9E,11Z,13E)-3OH(5S,6R,15S)); PC(15:0/20:4(8Z,11Z,14Z,17Z)-2OH(5S,6R)); PC(15:0/20:5(5Z,8Z,10E,14Z,17Z)-OH(12)); PC(15:0/20:5(5Z,8Z,11Z,14Z,16E)-OH(18)); PC(15:0/20:5(5Z,8Z,11Z,14Z,16E)-OH(18R)); PC(15:0/20:5(6E,8Z,11Z,14Z,17Z)-OH(5)); PC(15:0/20:5(7Z,9Z,11E,13E,17Z)-3OH(5,6,15)); PC(15:0/22:5(4Z,7Z,10Z,13Z,19Z)-O(16,17)); PC(15:0/22:6(4Z,7Z,10Z,12E,16Z,19Z)-OH(14)); PC(15:0/22:6(4Z,7Z,10Z,13E,15E,19Z)-OH(17)); PC(15:0/22:6(4Z,7Z,11E,13Z,15E,19Z)-2OH(10S,17)); PC(15:0/22:6(4Z,8Z,10Z,13Z,16Z,19Z)-OH(7)); PC(15:0/22:6(5Z,7Z,10Z,13Z,16Z,19Z)-OH(4)); PC(15:0/22:6(5Z,8E,10Z,13Z,15E,19Z)-2OH(7S, 17S)); PC(15:0/5-iso PGF2VI); PC(15:0/6 keto-PGF1alpha); PC(15:0/LTE4); PC(15:0/PGD1); PC(15:0/PGD2); PC(15:0/PGE1); PC(15:0/PGE2); PC(15:0/PGF1alpha); PC(15:0/PGF2alpha); PC(15:0/PGJ2); PC(15:0/TXB2); PC(16:0/18:1(12Z)-2OH(9,10)); PC(16:0/18:1(12Z)-O(9S,10R)); PC(16:0/18:1(9Z)-O(12,13)); PC(16:0/18:2(10E,12Z)+=O(9)); PC(16:0/18:2(9Z,11E)+=O(13)); PC(16:0/18:3(10,12,15)-OH(9)); PC(16:0/18:3(9,11,15)-OH(13)); PC(16:0/19:0); PC(16:0/20:3(5Z,11Z,14Z)-O(8,9)); PC(16:0/20:3(5Z,8Z,11Z)-O(14R,15S)); PC(16:0/20:3(5Z,8Z,14Z)-O(11S,12R)); PC(16:0/20:3(6,8,11)-OH(5)); PC(16:0/20:3(8Z,11Z,14Z)-2OH(5,6)); PC(16:0/20:3(8Z,11Z,14Z)-O(5,6)); PC(16:0/20:4(5E,8Z,12Z,14Z)-OH(11R)); PC(16:0/20:4(5Z,7E,11Z,14Z)-OH(9)); PC(16:0/20:4(5Z,8Z,10E,14Z)-OH(12S)); PC(16:0/20:4(5Z,8Z,11Z,13E)+=O(15)); PC(16:0/20:4(5Z,8Z,11Z,13E)-OH(15S)); PC(16:0/20:4(5Z,8Z,11Z,14Z)-OH(16R)); PC(16:0/20:4(5Z,8Z,11Z,14Z)-OH(17)); PC(16:0/20:4(5Z,8Z,11Z,14Z)-OH(18R)); PC(16:0/20:4(5Z,8Z,11Z,14Z)-OH(19S)); PC(16:0/20:4(5Z,8Z,11Z,14Z)-OH(20)); PC(16:0/20:4(6E,8Z,11Z,13E)-2OH(5S,15S)); PC(16:0/20:4(6E,8Z,11Z,14Z)+=O(5)); PC(16:0/20:4(6E,8Z,11Z,14Z)-OH(5S)); PC(16:0/20:4(6Z,8E,10E,14Z)-2OH(5S,12R)); PC(16:0/20:4(7E,9E,11Z,13E)-3OH(5S,6R,15S)); PC(16:0/20:4(8Z,11Z,14Z,17Z)-2OH(5S,6R)); PC(16:0/20:5(5Z,8Z,10E,14Z,17Z)-OH(12)); PC(16:0/20:5(5Z,8Z,11Z,14Z,16E)-OH(18)); PC(16:0/20:5(5Z,8Z,11Z,14Z,16E)-OH(18R)); PC(16:0/20:5(6E,8Z,11Z,14Z,17Z)-OH(5)); PC(16:0/20:5(7Z,9Z,11E,13E,17Z)-3OH(5,6,15)); PC(16:0/22:5(4Z,7Z,10Z,13Z,19Z)-O(16,17)); PC(16:0/22:6(4Z,7Z,10Z,12E,16Z,19Z)-OH(14)); PC(16:0/22:6(4Z,7Z,10Z,13E,15E,19Z)-OH(17)); PC(16:0/22:6(4Z,7Z,11E,13Z,15E,19Z)-2OH(10S,17)); PC(16:0/22:6(4Z,8Z,10Z,13Z,16Z,19Z)-OH(7)); PC(16:0/22:6(5Z,7Z,10Z,13Z,16Z,19Z)-OH(4)); PC(16:0/22:6(5Z,8E,10Z,13Z,15E,19Z)-2OH(7S, 17S)); PC(16:0/5-iso PGF2VI); PC(16:0/6 keto-PGF1alpha); PC(16:0/LTE4); PC(16:0/PGD1); PC(16:0/PGD2); PC(16:0/PGE1); PC(16:0/PGE2); PC(16:0/PGF1alpha); PC(16:0/PGF2alpha); PC(16:0/PGJ2); PC(16:0/TXB2); PC(16:0p/22:6); PC(16:1(9E)/0:0); PC(16:1(9Z)/17:0); PC(16:1(9Z)/18:1(12Z)-2OH(9,10)); PC(16:1(9Z)/18:1(12Z)-O(9S,10R)); PC(16:1(9Z)/18:1(9Z)-O(12,13)); PC(16:1(9Z)/18:2(10E,12Z)+=O(9)); PC(16:1(9Z)/18:2(9Z,11E)+=O(13)); PC(16:1(9Z)/18:3(10,12,15)-OH(9)); PC(16:1(9Z)/18:3(9,11,15)-OH(13)); PC(16:1(9Z)/20:3(5Z,11Z,14Z)-O(8,9)); PC(16:1(9Z)/20:3(5Z,8Z,11Z)-O(14R,15S)); PC(16:1(9Z)/20:3(5Z,8Z,14Z)-O(11S,12R)); PC(16:1(9Z)/20:3(6,8,11)-OH(5)); PC(16:1(9Z)/20:3(8Z,11Z,14Z)-2OH(5,6)); PC(16:1(9Z)/20:3(8Z,11Z,14Z)-O(5,6)); PC(16:1(9Z)/20:4(5E,8Z,12Z,14Z)-OH(11R)); PC(16:1(9Z)/20:4(5Z,7E,11Z,14Z)-OH(9)); PC(16:1(9Z)/20:4(5Z,8Z,10E,14Z)-OH(12S)); PC(16:1(9Z)/20:4(5Z,8Z,11Z,13E)+=O(15)); PC(16:1(9Z)/20:4(5Z,8Z,11Z,13E)-OH(15S)); PC(16:1(9Z)/20:4(5Z,8Z,11Z,14Z)-OH(16R)); PC(16:1(9Z)/20:4(5Z,8Z,11Z,14Z)-OH(17)); PC(16:1(9Z)/20:4(5Z,8Z,11Z,14Z)-OH(18R)); PC(16:1(9Z)/20:4(5Z,8Z,11Z,14Z)-OH(19S)); PC(16:1(9Z)/20:4(5Z,8Z,11Z,14Z)-OH(20)); PC(16:1(9Z)/20:4(6E,8Z,11Z,13E)-2OH(5S,15S)); PC(16:1(9Z)/20:4(6E,8Z,11Z,14Z)+=O(5)); PC(16:1(9Z)/20:4(6E,8Z,11Z,14Z)-OH(5S)); PC(16:1(9Z)/20:4(6Z,8E,10E,14Z)-2OH(5S,12R)); PC(16:1(9Z)/20:4(7E,9E,11Z,13E)-3OH(5S,6R,15S)); PC(16:1(9Z)/20:4(8Z,11Z,14Z,17Z)-2OH(5S,6R)); PC(16:1(9Z)/20:5(5Z,8Z,10E,14Z,17Z)-OH(12)); PC(16:1(9Z)/20:5(5Z,8Z,11Z,14Z,16E)-OH(18)); PC(16:1(9Z)/20:5(5Z,8Z,11Z,14Z,16E)-OH(18R)); PC(16:1(9Z)/20:5(6E,8Z,11Z,14Z,17Z)-OH(5)); PC(16:1(9Z)/20:5(7Z,9Z,11E,13E,17Z)-3OH(5,6,15)); PC(16:1(9Z)/22:5(4Z,7Z,10Z,13Z,19Z)-O(16,17)); PC(16:1(9Z)/22:6(4Z,7Z,10Z,12E,16Z,19Z)-OH(14)); PC(16:1(9Z)/22:6(4Z,7Z,10Z,13E,15E,19Z)-OH(17)); PC(16:1(9Z)/22:6(4Z,7Z,11E,13Z,15E,19Z)-2OH(10S,17)); PC(16:1(9Z)/22:6(4Z,8Z,10Z,13Z,16Z,19Z)-OH(7)); PC(16:1(9Z)/22:6(5Z,7Z,10Z,13Z,16Z,19Z)-OH(4)); PC(16:1(9Z)/22:6(5Z,8E,10Z,13Z,15E,19Z)-2OH(7S, 17S)); PC(16:1(9Z)/5-iso PGF2VI); PC(16:1(9Z)/6 keto-PGF1alpha); PC(16:1(9Z)/LTE4); PC(16:1(9Z)/PGD1); PC(16:1(9Z)/PGD2); PC(16:1(9Z)/PGE1); PC(16:1(9Z)/PGE2); PC(16:1(9Z)/PGF1alpha); PC(16:1(9Z)/PGF2alpha); PC(16:1(9Z)/PGJ2); PC(16:1(9Z)/TXB2); PC(17:0/18:1(12Z)-2OH(9,10)); PC(17:0/18:1(12Z)-O(9S,10R)); PC(17:0/18:1(9Z)-O(12,13)); PC(17:0/18:2(10E,12Z)+=O(9)); PC(17:0/18:2(9Z,11E)+=O(13)); PC(17:0/18:3(10,12,15)-OH(9)); PC(17:0/18:3(9,11,15)-OH(13)); PC(17:0/20:3(5Z,11Z,14Z)-O(8,9)); PC(17:0/20:3(5Z,8Z,11Z)-O(14R,15S)); PC(17:0/20:3(5Z,8Z,14Z)-O(11S,12R)); PC(17:0/20:3(6,8,11)-OH(5)); PC(17:0/20:3(8Z,11Z,14Z)-2OH(5,6)); PC(17:0/20:3(8Z,11Z,14Z)-O(5,6)); PC(17:0/20:4(5E,8Z,12Z,14Z)-OH(11R)); PC(17:0/20:4(5Z,7E,11Z,14Z)-OH(9)); PC(17:0/20:4(5Z,8Z,10E,14Z)-OH(12S)); PC(17:0/20:4(5Z,8Z,11Z,13E)+=O(15)); PC(17:0/20:4(5Z,8Z,11Z,13E)-OH(15S)); PC(17:0/20:4(5Z,8Z,11Z,14Z)-OH(16R)); PC(17:0/20:4(5Z,8Z,11Z,14Z)-OH(17)); PC(17:0/20:4(5Z,8Z,11Z,14Z)-OH(18R)); PC(17:0/20:4(5Z,8Z,11Z,14Z)-OH(19S)); PC(17:0/20:4(5Z,8Z,11Z,14Z)-OH(20)); PC(17:0/20:4(6E,8Z,11Z,13E)-2OH(5S,15S)); PC(17:0/20:4(6E,8Z,11Z,14Z)+=O(5)); PC(17:0/20:4(6E,8Z,11Z,14Z)-OH(5S)); PC(17:0/20:4(6Z,8E,10E,14Z)-2OH(5S,12R)); PC(17:0/20:4(7E,9E,11Z,13E)-3OH(5S,6R,15S)); PC(17:0/20:4(8Z,11Z,14Z,17Z)-2OH(5S,6R)); PC(17:0/20:5(5Z,8Z,10E,14Z,17Z)-OH(12)); PC(17:0/20:5(5Z,8Z,11Z,14Z,16E)-OH(18)); PC(17:0/20:5(5Z,8Z,11Z,14Z,16E)-OH(18R)); PC(17:0/20:5(6E,8Z,11Z,14Z,17Z)-OH(5)); PC(17:0/20:5(7Z,9Z,11E,13E,17Z)-3OH(5,6,15)); PC(17:0/22:5(4Z,7Z,10Z,13Z,19Z)-O(16,17)); PC(17:0/22:6(4Z,7Z,10Z,12E,16Z,19Z)-OH(14)); PC(17:0/22:6(4Z,7Z,10Z,13E,15E,19Z)-OH(17)); PC(17:0/22:6(4Z,7Z,10Z,13Z,16Z,19Z)); PC(17:0/22:6(4Z,7Z,11E,13Z,15E,19Z)-2OH(10S,17)); PC(17:0/22:6(4Z,8Z,10Z,13Z,16Z,19Z)-OH(7)); PC(17:0/22:6(5Z,7Z,10Z,13Z,16Z,19Z)-OH(4)); PC(17:0/22:6(5Z,8E,10Z,13Z,15E,19Z)-2OH(7S, 17S)); PC(17:0/5-iso PGF2VI); PC(17:0/6 keto-PGF1alpha); PC(17:0/LTE4); PC(17:0/PGD1); PC(17:0/PGD2); PC(17:0/PGE1); PC(17:0/PGE2); PC(17:0/PGF1alpha); PC(17:0/PGF2alpha); PC(17:0/PGJ2); PC(17:0/TXB2); PC(17:2(9Z,12Z)/0:0); PC(17:2(9Z,12Z)/22:4(7Z,10Z,13Z,16Z)); PC(18:0/18:1(12Z)-2OH(9,10)); PC(18:0/18:1(12Z)-O(9S,10R)); PC(18:0/18:1(9Z)-O(12,13)); PC(18:0/18:2(10E,12Z)+=O(9)); PC(18:0/18:2(9Z,11E)+=O(13)); PC(18:0/18:3(10,12,15)-OH(9)); PC(18:0/18:3(9,11,15)-OH(13)); PC(18:0/20:3(5Z,11Z,14Z)-O(8,9)); PC(18:0/20:3(5Z,8Z,11Z)-O(14R,15S)); PC(18:0/20:3(5Z,8Z,14Z)-O(11S,12R)); PC(18:0/20:3(6,8,11)-OH(5)); PC(18:0/20:3(8Z,11Z,14Z)-2OH(5,6)); PC(18:0/20:3(8Z,11Z,14Z)-O(5,6)); PC(18:0/20:4(5E,8Z,12Z,14Z)-OH(11R)); PC(18:0/20:4(5Z,7E,11Z,14Z)-OH(9)); PC(18:0/20:4(5Z,8Z,10E,14Z)-OH(12S)); PC(18:0/20:4(5Z,8Z,11Z,13E)+=O(15)); PC(18:0/20:4(5Z,8Z,11Z,13E)-OH(15S)); PC(18:0/20:4(5Z,8Z,11Z,14Z)-OH(16R)); PC(18:0/20:4(5Z,8Z,11Z,14Z)-OH(17)); PC(18:0/20:4(5Z,8Z,11Z,14Z)-OH(18R)); PC(18:0/20:4(5Z,8Z,11Z,14Z)-OH(19S)); PC(18:0/20:4(5Z,8Z,11Z,14Z)-OH(20)); PC(18:0/20:4(6E,8Z,11Z,13E)-2OH(5S,15S)); PC(18:0/20:4(6E,8Z,11Z,14Z)+=O(5)); PC(18:0/20:4(6E,8Z,11Z,14Z)-OH(5S)); PC(18:0/20:4(6Z,8E,10E,14Z)-2OH(5S,12R)); PC(18:0/20:4(7E,9E,11Z,13E)-3OH(5S,6R,15S)); PC(18:0/20:4(8Z,11Z,14Z,17Z)-2OH(5S,6R)); PC(18:0/20:5(5Z,8Z,10E,14Z,17Z)-OH(12)); PC(18:0/20:5(5Z,8Z,11Z,14Z,16E)-OH(18)); PC(18:0/20:5(5Z,8Z,11Z,14Z,16E)-OH(18R)); PC(18:0/20:5(6E,8Z,11Z,14Z,17Z)-OH(5)); PC(18:0/20:5(7Z,9Z,11E,13E,17Z)-3OH(5,6,15)); PC(18:0/22:5(4Z,7Z,10Z,13Z,19Z)-O(16,17)); PC(18:0/22:6(4Z,7Z,10Z,12E,16Z,19Z)-OH(14)); PC(18:0/22:6(4Z,7Z,10Z,13E,15E,19Z)-OH(17)); PC(18:0/22:6(4Z,7Z,11E,13Z,15E,19Z)-2OH(10S,17)); PC(18:0/22:6(4Z,8Z,10Z,13Z,16Z,19Z)-OH(7)); PC(18:0/22:6(5Z,7Z,10Z,13Z,16Z,19Z)-OH(4)); PC(18:0/22:6(5Z,8E,10Z,13Z,15E,19Z)-2OH(7S, 17S)); PC(18:0/5-iso PGF2VI); PC(18:0/6 keto-PGF1alpha); PC(18:0/LTE4); PC(18:0/PGD1); PC(18:0/PGD2); PC(18:0/PGE1); PC(18:0/PGE2); PC(18:0/PGF1alpha); PC(18:0/PGF2alpha); PC(18:0/PGJ2); PC(18:0/TXB2); PC(18:1(11Z)/18:1(12Z)-2OH(9,10)); PC(18:1(11Z)/18:1(12Z)-O(9S,10R)); PC(18:1(11Z)/18:1(9Z)-O(12,13)); PC(18:1(11Z)/18:2(10E,12Z)+=O(9)); PC(18:1(11Z)/18:2(9Z,11E)+=O(13)); PC(18:1(11Z)/18:3(10,12,15)-OH(9)); PC(18:1(11Z)/18:3(9,11,15)-OH(13)); PC(18:1(11Z)/20:3(5Z,11Z,14Z)-O(8,9)); PC(18:1(11Z)/20:3(5Z,8Z,11Z)-O(14R,15S)); PC(18:1(11Z)/20:3(5Z,8Z,14Z)-O(11S,12R)); PC(18:1(11Z)/20:3(6,8,11)-OH(5)); PC(18:1(11Z)/20:3(8Z,11Z,14Z)-2OH(5,6)); PC(18:1(11Z)/20:3(8Z,11Z,14Z)-O(5,6)); PC(18:1(11Z)/20:4(5E,8Z,12Z,14Z)-OH(11R)); PC(18:1(11Z)/20:4(5Z,7E,11Z,14Z)-OH(9)); PC(18:1(11Z)/20:4(5Z,8Z,10E,14Z)-OH(12S)); PC(18:1(11Z)/20:4(5Z,8Z,11Z,13E)+=O(15)); PC(18:1(11Z)/20:4(5Z,8Z,11Z,13E)-OH(15S)); PC(18:1(11Z)/20:4(5Z,8Z,11Z,14Z)-OH(16R)); PC(18:1(11Z)/20:4(5Z,8Z,11Z,14Z)-OH(17)); PC(18:1(11Z)/20:4(5Z,8Z,11Z,14Z)-OH(18R)); PC(18:1(11Z)/20:4(5Z,8Z,11Z,14Z)-OH(19S)); PC(18:1(11Z)/20:4(5Z,8Z,11Z,14Z)-OH(20)); PC(18:1(11Z)/20:4(6E,8Z,11Z,13E)-2OH(5S,15S)); PC(18:1(11Z)/20:4(6E,8Z,11Z,14Z)+=O(5)); PC(18:1(11Z)/20:4(6E,8Z,11Z,14Z)-OH(5S)); PC(18:1(11Z)/20:4(6Z,8E,10E,14Z)-2OH(5S,12R)); PC(18:1(11Z)/20:4(7E,9E,11Z,13E)-3OH(5S,6R,15S)); PC(18:1(11Z)/20:4(8Z,11Z,14Z,17Z)-2OH(5S,6R)); PC(18:1(11Z)/20:5(5Z,8Z,10E,14Z,17Z)-OH(12)); PC(18:1(11Z)/20:5(5Z,8Z,11Z,14Z,16E)-OH(18)); PC(18:1(11Z)/20:5(5Z,8Z,11Z,14Z,16E)-OH(18R)); PC(18:1(11Z)/20:5(6E,8Z,11Z,14Z,17Z)-OH(5)); PC(18:1(11Z)/20:5(7Z,9Z,11E,13E,17Z)-3OH(5,6,15)); PC(18:1(11Z)/22:5(4Z,7Z,10Z,13Z,19Z)-O(16,17)); PC(18:1(11Z)/22:6(4Z,7Z,10Z,12E,16Z,19Z)-OH(14)); PC(18:1(11Z)/22:6(4Z,7Z,10Z,13E,15E,19Z)-OH(17)); PC(18:1(11Z)/22:6(4Z,7Z,11E,13Z,15E,19Z)-2OH(10S,17)); PC(18:1(11Z)/22:6(4Z,8Z,10Z,13Z,16Z,19Z)-OH(7)); PC(18:1(11Z)/22:6(5Z,7Z,10Z,13Z,16Z,19Z)-OH(4)); PC(18:1(11Z)/22:6(5Z,8E,10Z,13Z,15E,19Z)-2OH(7S, 17S)); PC(18:1(11Z)/5-iso PGF2VI); PC(18:1(11Z)/6 keto-PGF1alpha); PC(18:1(11Z)/LTE4); PC(18:1(11Z)/PGD1); PC(18:1(11Z)/PGD2); PC(18:1(11Z)/PGE1); PC(18:1(11Z)/PGE2); PC(18:1(11Z)/PGF1alpha); PC(18:1(11Z)/PGF2alpha); PC(18:1(11Z)/PGJ2); PC(18:1(11Z)/TXB2); PC(18:1(12Z)-2OH(9,10)/14:0); PC(18:1(12Z)-2OH(9,10)/14:1(9Z)); PC(18:1(12Z)-2OH(9,10)/15:0); PC(18:1(12Z)-2OH(9,10)/16:0); PC(18:1(12Z)-2OH(9,10)/16:1(9Z)); PC(18:1(12Z)-2OH(9,10)/17:0); PC(18:1(12Z)-2OH(9,10)/18:0); PC(18:1(12Z)-2OH(9,10)/18:1(11Z)); PC(18:1(12Z)-2OH(9,10)/18:1(9Z)); PC(18:1(12Z)-2OH(9,10)/18:2(9Z,12Z)); PC(18:1(12Z)-2OH(9,10)/18:3(6Z,9Z,12Z)); PC(18:1(12Z)-2OH(9,10)/18:3(9Z,12Z,15Z)); PC(18:1(12Z)-2OH(9,10)/18:4(6Z,9Z,12Z,15Z)); PC(18:1(12Z)-2OH(9,10)/20:0); PC(18:1(12Z)-2OH(9,10)/20:1(11Z)); PC(18:1(12Z)-2OH(9,10)/20:2(11Z,14Z)); PC(18:1(12Z)-2OH(9,10)/20:3(5Z,8Z,11Z)); PC(18:1(12Z)-2OH(9,10)/20:3(8Z,11Z,14Z)); PC(18:1(12Z)-2OH(9,10)/20:4(5Z,8Z,11Z,14Z)); PC(18:1(12Z)-2OH(9,10)/20:4(8Z,11Z,14Z,17Z)); PC(18:1(12Z)-2OH(9,10)/20:5(5Z,8Z,11Z,14Z,17Z)); PC(18:1(12Z)-2OH(9,10)/22:0); PC(18:1(12Z)-2OH(9,10)/22:1(13Z)); PC(18:1(12Z)-2OH(9,10)/22:2(13Z,16Z)); PC(18:1(12Z)-2OH(9,10)/22:3(10Z,13Z,16Z)); PC(18:1(12Z)-2OH(9,10)/22:4(7Z,10Z,13Z,16Z)); PC(18:1(12Z)-2OH(9,10)/22:5(4Z,7Z,10Z,13Z,16Z)); PC(18:1(12Z)-2OH(9,10)/22:5(7Z,10Z,13Z,16Z,19Z)); PC(18:1(12Z)-2OH(9,10)/22:6(4Z,7Z,10Z,13Z,16Z,19Z)); PC(18:1(12Z)-2OH(9,10)/24:0); PC(18:1(12Z)-2OH(9,10)/24:1(15Z)); PC(18:1(12Z)-2OH(9,10)/2:0); PC(18:1(12Z)-2OH(9,10)/DiMe(11,3)); PC(18:1(12Z)-2OH(9,10)/DiMe(11,5)); PC(18:1(12Z)-2OH(9,10)/DiMe(13,5)); PC(18:1(12Z)-2OH(9,10)/DiMe(9,3)); PC(18:1(12Z)-2OH(9,10)/DiMe(9,5)); PC(18:1(12Z)-2OH(9,10)/P-16:0); PC(18:1(12Z)-2OH(9,10)/P-18:0); PC(18:1(12Z)-2OH(9,10)/P-18:1(11Z)); PC(18:1(12Z)-2OH(9,10)/P-18:1(9Z)); PC(18:1(12Z)-O(9S,10R)/14:0); PC(18:1(12Z)-O(9S,10R)/14:1(9Z)); PC(18:1(12Z)-O(9S,10R)/15:0); PC(18:1(12Z)-O(9S,10R)/16:0); PC(18:1(12Z)-O(9S,10R)/16:1(9Z)); PC(18:1(12Z)-O(9S,10R)/17:0); PC(18:1(12Z)-O(9S,10R)/18:0); PC(18:1(12Z)-O(9S,10R)/18:1(11Z)); PC(18:1(12Z)-O(9S,10R)/18:1(9Z)); PC(18:1(12Z)-O(9S,10R)/18:2(9Z,12Z)); PC(18:1(12Z)-O(9S,10R)/18:3(6Z,9Z,12Z)); PC(18:1(12Z)-O(9S,10R)/18:3(9Z,12Z,15Z)); PC(18:1(12Z)-O(9S,10R)/18:4(6Z,9Z,12Z,15Z)); PC(18:1(12Z)-O(9S,10R)/20:0); PC(18:1(12Z)-O(9S,10R)/20:1(11Z)); PC(18:1(12Z)-O(9S,10R)/20:2(11Z,14Z)); PC(18:1(12Z)-O(9S,10R)/20:3(5Z,8Z,11Z)); PC(18:1(12Z)-O(9S,10R)/20:3(8Z,11Z,14Z)); PC(18:1(12Z)-O(9S,10R)/20:4(5Z,8Z,11Z,14Z)); PC(18:1(12Z)-O(9S,10R)/20:4(8Z,11Z,14Z,17Z)); PC(18:1(12Z)-O(9S,10R)/20:5(5Z,8Z,11Z,14Z,17Z)); PC(18:1(12Z)-O(9S,10R)/22:0); PC(18:1(12Z)-O(9S,10R)/22:1(13Z)); PC(18:1(12Z)-O(9S,10R)/22:2(13Z,16Z)); PC(18:1(12Z)-O(9S,10R)/22:3(10Z,13Z,16Z)); PC(18:1(12Z)-O(9S,10R)/22:4(7Z,10Z,13Z,16Z)); PC(18:1(12Z)-O(9S,10R)/22:5(4Z,7Z,10Z,13Z,16Z)); PC(18:1(12Z)-O(9S,10R)/22:5(7Z,10Z,13Z,16Z,19Z)); PC(18:1(12Z)-O(9S,10R)/22:6(4Z,7Z,10Z,13Z,16Z,19Z)); PC(18:1(12Z)-O(9S,10R)/24:0); PC(18:1(12Z)-O(9S,10R)/24:1(15Z)); PC(18:1(12Z)-O(9S,10R)/2:0); PC(18:1(12Z)-O(9S,10R)/DiMe(11,3)); PC(18:1(12Z)-O(9S,10R)/DiMe(11,5)); PC(18:1(12Z)-O(9S,10R)/DiMe(13,5)); PC(18:1(12Z)-O(9S,10R)/DiMe(9,3)); PC(18:1(12Z)-O(9S,10R)/DiMe(9,5)); PC(18:1(12Z)-O(9S,10R)/P-16:0); PC(18:1(12Z)-O(9S,10R)/P-18:0); PC(18:1(12Z)-O(9S,10R)/P-18:1(11Z)); PC(18:1(12Z)-O(9S,10R)/P-18:1(9Z)); PC(18:1(6Z)/0:0); PC(18:1(9Z)-O(12,13)/14:0); PC(18:1(9Z)-O(12,13)/14:1(9Z)); PC(18:1(9Z)-O(12,13)/15:0); PC(18:1(9Z)-O(12,13)/16:0); PC(18:1(9Z)-O(12,13)/16:1(9Z)); PC(18:1(9Z)-O(12,13)/17:0); PC(18:1(9Z)-O(12,13)/18:0); PC(18:1(9Z)-O(12,13)/18:1(11Z)); PC(18:1(9Z)-O(12,13)/18:1(9Z)); PC(18:1(9Z)-O(12,13)/18:2(9Z,12Z)); PC(18:1(9Z)-O(12,13)/18:3(6Z,9Z,12Z)); PC(18:1(9Z)-O(12,13)/18:3(9Z,12Z,15Z)); PC(18:1(9Z)-O(12,13)/18:4(6Z,9Z,12Z,15Z)); PC(18:1(9Z)-O(12,13)/20:0); PC(18:1(9Z)-O(12,13)/20:1(11Z)); PC(18:1(9Z)-O(12,13)/20:2(11Z,14Z)); PC(18:1(9Z)-O(12,13)/20:3(5Z,8Z,11Z)); PC(18:1(9Z)-O(12,13)/20:3(8Z,11Z,14Z)); PC(18:1(9Z)-O(12,13)/20:4(5Z,8Z,11Z,14Z)); PC(18:1(9Z)-O(12,13)/20:4(8Z,11Z,14Z,17Z)); PC(18:1(9Z)-O(12,13)/20:5(5Z,8Z,11Z,14Z,17Z)); PC(18:1(9Z)-O(12,13)/22:0); PC(18:1(9Z)-O(12,13)/22:1(13Z)); PC(18:1(9Z)-O(12,13)/22:2(13Z,16Z)); PC(18:1(9Z)-O(12,13)/22:3(10Z,13Z,16Z)); PC(18:1(9Z)-O(12,13)/22:4(7Z,10Z,13Z,16Z)); PC(18:1(9Z)-O(12,13)/22:5(4Z,7Z,10Z,13Z,16Z)); PC(18:1(9Z)-O(12,13)/22:5(7Z,10Z,13Z,16Z,19Z)); PC(18:1(9Z)-O(12,13)/22:6(4Z,7Z,10Z,13Z,16Z,19Z)); PC(18:1(9Z)-O(12,13)/24:0); PC(18:1(9Z)-O(12,13)/24:1(15Z)); PC(18:1(9Z)-O(12,13)/2:0); PC(18:1(9Z)-O(12,13)/DiMe(11,3))